Reactions with no subsystem in Haemophilus influenzae PittGG
Subsystem of 374931.10 (emmamglass/PATHGENN), a genome-scale metabolic model of Haemophilus influenzae PittGG. It holds 79 reactions and 74 genes.
Identifiers like hiq:CGSHiGG_00285 are KEGG genes, often of other species, which seem to stand in for this genome's matching genes.

1. tRNA containing 5-carboxymethylaminomethyl-2-thiouridine:oxygenoxidoreductase, EC 1.5.3.-
   tRNA containing cnm5s2U + O2 + H2O ⇌ H2O2 + Glyoxalate + tRNA containing 5-aminomethyl-2-thiouridine  (cytosol)
   Genes: hiq:CGSHiGG_00285

2. S-adenosyl-L-methionine:tRNA 5-methylaminomethyl-2-thiouridinemethyltransferase, EC 2.1.1.61
   S-Adenosyl-L-methionine + tRNA containing 5-aminomethyl-2-thiouridine ⇌ S-Adenosyl-homocysteine + tRNA containing 5-methylaminomethyl-2-thiouridylate + H+  (cytosol)
   Genes: hiq:CGSHiGG_00285

3. precorrin-6Y C5,15-methyltransferase (decarboxylating), EC 2.1.1.132
   Cobalt-precorrin 6B + 2 S-Adenosyl-L-methionine ⇌ Cobalt-precorrin 8 + CO2 + 2 S-Adenosyl-homocysteine + H+  (cytosol)
   Genes: mae:Maeo_0981

4. NADH:(quinone-acceptor) oxidoreductase, EC 1.6.5.2
   Vitamin K + NADH + H+ ⇌ Reduced Vitamin K + NAD  (cytosol)
   Genes: hiq:CGSHiGG_00235 or hpr:PARA_05840 or meto:CIT02_09205 or dgi:Desgi_2643

5. Pled, EC 2.7.7.65
   2 GTP ⇌ cdiGMP + 2 PPi + 2 H+  (cytosol)
   Genes: ank:AnaeK_3557 or mls:MSLAZ_1145 or swo:Swol_0600

6. Histidinol dehydrogenase, EC 1.1.1.23
   H2O + 2 NAD + L-Histidinol ⇌ 2 NADH + 3 H+ + L-Histidine  (cytosol)
   Genes: hiq:CGSHiGG_05590

7. Protein biosynthesis
   0.5 L-Alanine + 0.25 L-Arginine + 0.5 L-Asparagine + 0.5 L-Aspartate + 0.05 L-Cysteine + 0.25 L-Glutamine + 0.5 L-Glutamate + 0.5 Glycine + 0.05 L-Histidine + 0.5 L-Isoleucine + 0.5 L-Leucine + 0.5 L-Lysine + 0.25 L-Methionine + 0.5 L-Phenylalanine + 0.25 L-Proline + 0.5 L-Serine + 0.5 L-Threonine + 0.05 L-Tryptophan + 0.25 L-Tyrosine + 0.5 L-Valine + H2O + 20 ATP → Protein biosynthesis + 20 ADP + 20 Phosphate  (cytosol)

8. Biomass Reaction
   0.4 Protein biosynthesis + 0.15 RNA transcription + 0.05 DNA replication + 0.05 Lipid + 0.2 Cofactor Pool + 20 H2O + 20 ATP → Biomass + 20 ADP + 20 Phosphate  (cytosol)

9. [enzyme]-S-sulfanylcysteine:tRNA-uridine sulfurtransferase(ATP-hydrolysing), EC 2.8.1.4
   tRNA uridine + C15812 + ATP ⇌ tRNA containing s2U + C15811 + PPi + AMP  (cytosol)
   Genes: hiu:HIB_02250 or fph:Fphi_1863 or rrd:RradSPS_1358

10. ATP:adenylylsulfate 3'-phosphotransferase, EC 2.7.1.25
   Adenylylselenate + ATP ⇌ 3'-Phosphoadenylylselenate + ADP + H+  (cytosol)
   Genes: cad:Curi_c25190 or cck:Ccar_10415 or rpe:RPE_1761 or nio:NITINOP_1277 or pla:Plav_3064 or ksc:CD178_02331

11. Cyanoglycoside glucohydrolase, EC 3.2.1.21
   Cyanoglycoside + H2O ⇌ Cyanohydrin + D-Glucose  (cytosol)
   Genes: noa:BKM31_32915 or now:GBF35_11770

12. (S)-2-Acetolactate pyruvate-lyase (carboxylating), EC 2.2.1.6
   2-Hydroxyethyl-ThPP + Pyruvate ⇌ (2S)-2-hydroxy-2-methyl-3-oxobutanoate + TPP  (cytosol)
   Genes: hin:HI1585 or hiq:CGSHiGG_10210 or hit:NTHI0894 or hit:NTHI1468

13. (S)-2-Aceto-2-hydroxybutanoate pyruvate-lyase (carboxylating), EC 2.2.1.6
   2-Oxobutyrate + 2-Hydroxyethyl-ThPP ⇌ 2-Aceto-2-hydroxybutanoate + TPP  (cytosol)
   Genes: hin:HI1585 or hiq:CGSHiGG_10210 or hit:NTHI0894 or hit:NTHI1468

14. 2-Acetolactate pyruvate-lyase (carboxylating), EC 2.2.1.6
   Pyruvate + 2-Hydroxyethyl-ThPP ⇌ TPP + ALCTT  (cytosol)
   Genes: hin:HI1585 or hiq:CGSHiGG_10210 or hit:NTHI0894 or hit:NTHI1468

15. O3-Acetyl-L-serine acetate-lyase (adding hydrogen sulfide), EC 2.5.1.47, 2.5.1.49
   H2S2O3 + trdrd + O-Acetyl-L-serine ⇌ Sulfite + trdox + Acetate + H+ + L-Cysteine  (cytosol)
   Genes: hiq:CGSHiGG_09165 or pfla:Pflav_073950 or thap:FNC98_15825

16. Citrate Oxaloacetate-Lyase (Forming Acetate From The Pro-S Carboxymethyl Group Of Citrate), EC 4.1.3.6
   Citrate ⇌ Acetate + Oxaloacetate  (cytosol)
   Genes: hin:HI0022 or hiq:CGSHiGG_02600 or hiq:CGSHiGG_02605

17. Acetate:citrate-(pro-3S)-lyase(thiol-form) ligase (AMP-forming), EC 6.2.1.22
   Citrate (pro-3S)-lyase (thiol form) + ATP + Acetate ⇌ Citrate (pro-3S)-lyase (acetyl form) + PPi + AMP + H+  (cytosol)
   Genes: hiq:CGSHiGG_02610

18. Hydrogen Sulfide Nadp Oxidoreductase
   3 H2O + NADP + H2S ⇌ NADPH + 5 H+ + Sulfite  (cytosol)
   Genes: arx:ARZXY2_1496

19. O-Succinylhomoserine (Thiol)-Lyase, EC 2.5.1.48
   L-Cysteine + O-Succinyl-L-homoserine → Cystathionine + Succinate + H+  (cytosol)
   Genes: hia:H733_0649 or hih:NF38_05060

20. protoporphyrinogen oxidase (anaerobic), EC 1.3.3.4
   3 Fumarate + ProtoporphyrinogenIX ⇌ 3 Succinate + Protoporphyrin  (cytosol)

21. Protoporphyrinogen oxidase, EC 1.3.3.4
   3 O2 + 6 H+ + ProtoporphyrinogenIX ⇌ 6 H2O + Protoporphyrin  (cytosol)

22. ATP:N-acetyl-D-glucosamine 1-phosphotransferase, EC 2.7.1.162
   N-Acetyl-beta-D-glucosamine + ATP ⇌ 2-acetamido-2-deoxy-1-O-phosphonato-alpha-D-glucopyranose + ADP + H+  (cytosol)
   Genes: bmel:DK63_1465 or pit:PIN17_A1299

23. UDP-alpha-D-glucose:glycogenin alpha-D-glucosyltransferase, EC 2.4.1.186
   Glycogenin + UDP-glucose ⇌ alpha-D-Glucosylglycogenin + UDP  (cytosol)
   Genes: lxl:KDY119_03249

24. 3'(2'),5'-BISPHOSPHATE-NUCLEOTIDASE-RXN, EC 3.1.3.7
   H2O + Adenosine 3-5-bisphosphate → Phosphate + AMP  (cytosol)
   Genes: hiq:CGSHiGG_00765 or hiq:CGSHiGG_06070 or dal:Dalk_2742

25. Methanol Hydrogen Peroxide Oxidoreductase, EC 1.11.1.21, 1.11.1.6, 1.11.1.7
   Methanol + H2O2 → Formaldehyde + 2 H2O  (cytosol)
   Genes: hiq:CGSHiGG_08205

26. glutathione-disulfide reductase, EC 1.8.1.7
   NADH + H+ + Oxidized glutathione ⇌ NAD + 2 GSH  (cytosol)
   Genes: hiq:CGSHiGG_03410

27. UDP-glucose:ditrans,octacis-undecaprenyl-phosphate glucose phosphotransferase, EC 2.7.8.31
   (2Z,6Z,10Z,14Z,18Z,22Z,26Z,30Z,34E,38E)-3,7,11,15,19,23,27,31,35,39,43-undecamethyltetratetraconta-2,6,10,14,18,22,26,30,34,38,42-undecaen-1-yl phosphate + UDP-glucose ⇌ alpha-D-Glucopyranosyl-diphospho-ditrans,octacis-undecaprenol + UMP  (cytosol)
   Genes: bxy:BXY_01710

28. dTDPglucose 4-epimerase, EC 5.1.3.2
   dTDPglucose ⇌ dTDP-galactose  (cytosol)
   Genes: chy:CHY_0545 or hit:NTHI0471

29. Purine-Nucleoside:Phosphate Ribosyltransferase, EC 2.4.2.1
   Purine + Ribose 1-phosphate → Nebularine + Phosphate  (cytosol)
   Genes: hiq:CGSHiGG_05840

30. 4-(phosphonooxy)threonine:NAD oxidoreductase, EC 1.1.1.262
   NAD + 4-(Phosphonooxy)-threonine → NADH + CO2 + 3-Amino-2-oxopropyl phosphate  (cytosol)
   Genes: rhj:HZY79_12550

31. Udp-N-Acetyl-D-Galactosamine:D-Glucuronyl-N-Acetyl-1,3-Beta-D-Galactosaminylproteoglycan Beta-1,4-N-Acetylgalactosaminyltransferase, EC 2.4.1.175
   D-Glucuronyl-N-acetyl-1,3-beta-D-galactosaminylproteoglycan + UDP-N-acetyl-D-galactosamine ⇌ N-Acetyl-beta-D-galactosaminyl-1,4-beta-D-glucuronyl-N-acetyl-1,3- beta-D-galactosaminylproteoglycan + UDP  (cytosol)
   Genes: fbl:Fbal_0446 or this:HZT40_01845

32. Alpha-D-Glucuronate:N-Acetyl-Beta-D-Galactosaminyl-(1->4)-Beta-D-Glucuronosyl-Proteoglycan 3-Beta-Glucuronosyltransferase, EC 2.4.1.226
   N-Acetyl-beta-D-galactosaminyl-(1->4)-beta-D- glucuronosylproteoglycan + UDPglucuronate ⇌ beta-D-Glucuronosyl-(1->3)-N-acetyl-beta-D-galactosaminyl-(1->4)- beta-D-glucuronosylproteoglycan + UDP  (cytosol)
   Genes: fbl:Fbal_0446 or this:HZT40_01845

33. N-Acetylmuramoyl-Ala amidohydrolase, EC 3.5.1.28
   N-Acetylmuramoyl-Ala + H2O ⇌ N-Acetyl-D-muramoate + L-Alanine  (cytosol)
   Genes: hiq:CGSHiGG_02845 or cth:Cthe_0605 or rli:RLO149_c011420

34. Dihydrolipoamide Dehydrogenase, EC 1.8.1.4
   Dihydrolipoamide + NAD ⇌ Lipoamide + NADH + H+  (cytosol)
   Genes: spho:C3E99_02635 or hiq:CGSHiGG_01850

35. PYRUVATEDECARB-RXN, EC 1.2.4.1
   Pyruvate + H+ + Lipoamide → CO2 + S-Acetyldihydrolipoamide  (cytosol)
   Genes: hiq:CGSHiGG_01840

36. 3-Methyl-2-Oxobutanoate:Lipoamide Oxidoreductase(Decarboxylating And Acceptor-2-Methylpropanoylating), EC 1.2.4.4
   H+ + 3-Methyl-2-oxobutanoate + Lipoamide → S-(2-Methylpropionyl)-dihydrolipoamide + CO2  (cytosol)
   Genes: phm:PSMK_10410

37. 2-oxoisovalerate dehydrogenase, putative / 3-methyl-2-oxobutanoate dehydrogenase, putative / branched-chain alpha-keto acid dehydrogenase E1 alpha subunit, putative, EC 1.2.4.4
   2-Oxo-3-methylvalerate + H+ + Lipoamide ⇌ S-(2-Methylbutanoyl)-dihydrolipoamide + CO2  (cytosol)
   Genes: phm:PSMK_10410

38. Monocarboxylic acid amide amidohydrolase, EC 3.5.1.4
   Monocarboxylic acid amide + H2O ⇌ NH3 + Carboxylic acid  (cytosol)
   Genes: lagg:B0E33_10030

39. Atp:L-Selenomethione S-Adenosyltransferase, EC 2.5.1.6
   H2O + ATP + Selenomethionine ⇌ Se-Adenosylselenomethionine + Phosphate + PPi + H+  (cytosol)
   Genes: hiq:CGSHiGG_09560

40. 1.3.1.10-RXN, EC 1.3.1.104, 1.3.1.39
   Acyl-[acyl-carrier protein] + NADP ⇌ trans-2,3-Dehydroacyl-[acyl-carrier protein] + NADPH + H+  (cytosol)
   Genes: hin:HI1734 or hiq:CGSHiGG_02410

41. tRNA-guanine:queuine tRNA-ribosyltransferase, EC 2.4.2.29
   Base Q + tRNA guanine ⇌ tRNA queuine + Guanine  (cytosol)
   Genes: hiq:CGSHiGG_03850 or psf:PSE_3210

42. Protein N6 Octanoyl Lysine Sulfur Sulfurtransferase
   2 S + S-Adenosyl-L-methionine + Protein N6-(octanoyl)lysine ⇌ Protein N6-(lipoyl)lysine + L-Methionine + H+ + 5'-Deoxyadenosine  (cytosol)
   Genes: hiq:CGSHiGG_02615

43. CTP:tRNA cytidylyltransferase, EC 2.7.7.72
   tRNA with a 3' cytidine + CTP ⇌ tRNA with a 3' CC + PPi + H+  (cytosol)
   Genes: hiq:CGSHiGG_10090 or bbat:Bdt_1797

44. ATP:tRNA adenylyltransferase, EC 2.7.7.72
   tRNA with a 3' CC + ATP ⇌ tRNA with a 3' CCA end + PPi + H+  (cytosol)
   Genes: hiq:CGSHiGG_10090 or bbat:Bdt_1797

45. Glucose 6-Phosphate Dehydrogenase (G6P-A), EC 1.1.1.49
   NADP + 6-O-phosphonato-alpha-D-glucopyranose ⇌ NADPH + H+ + 6-phospho-D-glucono-1-5-lactone  (cytosol)
   Genes: hiq:CGSHiGG_06065

46. R05617_c
   37 1-4-Dihydroxy-2-naphthoate + 14 Farnesylfarnesylgeraniol ⇌ 27 CO2 + 14 PPi + 135 H+ + 47 2dmmq7  (cytosol)
   Genes: hiq:CGSHiGG_05805

47. CDP-Diacylglycerol pyrophostatase (n-C16:0), EC 3.6.1.26
   CDP-1,2-dihexadecanoylglycerol + H2O ⇌ 1,2-dihexadecanoyl-sn-glycerol 3-phosphate + CMP + H+  (cytosol)

48. Phospholipase A1 (phosphatidate, n-C16:0) (periplasm), EC 3.1.1.32
   H2O + 1,2-dihexadecanoyl-sn-glycerol 3-phosphate ⇌ 2-hexadecanoyl-sn-glycerol 3-phosphate + H+ + Palmitate  (cytosol)

49. Lysophospholipase L2 (2-acylglycerophosphotidate, n-C16:0), EC 3.1.1.5
   H2O + 2-hexadecanoyl-sn-glycerol 3-phosphate ⇌ 2 H+ + Glycerol-3-phosphate + Palmitate  (cytosol)

50. Lysophospholipase L1 (2-acylglycerophosphotidate, n-C18:0) (periplasm), EC 3.1.1.5
   1-octadecanoyl-sn-glycerol 3-phosphate + H2O ⇌ ocdca + H+ + Glycerol-3-phosphate  (cytosol)

51. glycerol-3-phosphate acyltransferase (C14:0), EC 2.3.1.15
   Glycerol-3-phosphate + Myristoyl-ACP ⇌ 1-tetradecanoyl-sn-glycerol 3-phosphate + ACP  (cytosol)

52. 1-tetradecanoyl-sn-glycerol 3-phosphate O-acyltransferase (n-C14:0), EC 2.3.1.51
   1-tetradecanoyl-sn-glycerol 3-phosphate + H+ + Myristoyl-ACP ⇌ 1,2-ditetradecanoyl-sn-glycerol 3-phosphate + ACP  (cytosol)

53. CDP-Diacylglycerol pyrophostatase (n-C14:0), EC 3.6.1.26
   CDP-1,2-ditetradecanoylglycerol + H2O ⇌ 1,2-ditetradecanoyl-sn-glycerol 3-phosphate + CMP + H+  (cytosol)

54. diacylglycerol kinase (n-C14:0), EC 2.7.1.107
   1,2-Diacyl-sn-glycerol ditetradecanoyl + ATP ⇌ ADP + 1,2-ditetradecanoyl-sn-glycerol 3-phosphate  (cytosol)

55. Phosphatidylglycerol synthase (n-C14:0), EC 2.7.8.5
   Glycerol-3-phosphate + CDP-1,2-ditetradecanoylglycerol ⇌ Phosphatidylglycerophosphate ditetradecanoyl + CMP  (cytosol)

56. Lipid composition
   0.005 Phosphatidylglycerophosphate dihexadecanoyl + 0.005 Phosphatidylglycerophosphate ditetradecanoyl + 0.005 Phosphatidylglycerol dioctadecanoyl + 0.005 Diglucosyl-1,2 dipalmitoylglycerol + 0.005 Diglucosyl-1,2 dimyristoylglycerol + 0.005 Monoglucosyl-1,2 dipalmitoylglycerol + 0.005 Monoglucosyl-1,2 dimyristoylglycerol → Lipid  (cytosol)

57. Phosphatidylglycerol synthase (n-C16:0), EC 2.7.8.5
   Glycerol-3-phosphate + CDP-1,2-dihexadecanoylglycerol ⇌ CMP + Phosphatidylglycerophosphate dihexadecanoyl  (cytosol)

58. Phospholipase A2 (phosphatidate, n-C18:0) (periplasm), EC 3.1.1.4
   H2O + 1,2-dioctadecanoyl-sn-glycerol 3-phosphate ⇌ 2 H+ + ocdca + 1-octadecanoyl-sn-glycerol 3-phosphate  (cytosol)

59. diacylglycerol kinase (n-C16:0), EC 2.7.1.107
   ATP + 1,2-Diacyl-sn-glycerol dihexadecanoyl ⇌ ADP + 1,2-dihexadecanoyl-sn-glycerol 3-phosphate  (cytosol)

60. Fatty acid oxidation (n-C16:0)
   7 NADH + PPi + AMP + 8 Acetyl-CoA + 8 H+ + 7 FADH2 → 7 H2O + ATP + 7 NAD + 8 CoA + 7 FAD + Palmitate  (cytosol)

61. Cofactor Pool
   0.005 Mn2+ + 0.005 Na+ + 0.005 Ca2+ + 0.005 K+ + 0.005 BIOT + 0.005 PAN + 0.005 Pyridoxol + 0.005 Folate + 0.005 Nicotinamide + 0.005 ABEE + 0.005 Riboflavin + 0.005 Thiamin + 0.005 Co2+ + 0.005 Mg + 0.005 Fe2+ + 0.005 Cl- + 0.005 Acetyl-CoA + 0.0005 CoA + 0.0005 FAD + 0.005 NAD + 0.005 NADH + 0.005 NADP + 0.005 NADPH + 0.005 ATP + 0.005 ADP + 0.5 Phosphate + 0.005 PPi + 0.005 GTP + 0.005 GDP → Cofactor Pool  (cytosol)

62. palmitoyl-UDP-glucosyltransferase (monoglucosyl)
   1,2-Diacyl-sn-glycerol dihexadecanoyl + UDP-glucose ⇌ Monoglucosyl-1,2 dipalmitoylglycerol + UDP  (cytosol)

63. palmitoyl-UDP-glucosyltransferase (diglucosyl)
   UDP-glucose + Monoglucosyl-1,2 dipalmitoylglycerol ⇌ Diglucosyl-1,2 dipalmitoylglycerol + UDP  (cytosol)

64. RNA transcription
   0.5 CTP + 0.5 UTP + 2 ATP + 0.5 GTP + H2O → RNA transcription + 2 ADP + 2 Phosphate + PPi  (cytosol)

65. DNA replication
   dATP + 0.5 dCTP + TTP + 0.5 dGTP + 4 ATP + H2O → DNA replication + 4 ADP + 4 Phosphate + PPi  (cytosol)

66. Hydrogen selenide:NADP+ oxidoreductase, EC 1.8.1.2
   3 H2O + 3 NADPH + Selenide ⇌ 3 NADP + 10 H+ + Selenite  (cytosol)

67. Fatty acid oxidation (octadecanoate)
   8 NADH + PPi + AMP + 9 Acetyl-CoA + 9 H+ + 8 FADH2 → 8 H2O + ATP + 8 NAD + 9 CoA + 8 FAD + ocdca  (cytosol)

68. Sodium Pump, EC 3.6.3.9, 7.2.2.l
   H2O [extracellular] + ATP [cytosol] + 2 K+ [extracellular] + 3 Na+ [extracellular] ⇌ ADP [cytosol] + Phosphate [cytosol] + H+ [cytosol] + 2 K+ [cytosol] + 3 Na+ [cytosol]

69. myristoyl-UDP-glucosyltransferase (monoglucosyl)
   UDP-glucose + 1,2-Diacyl-sn-glycerol ditetradecanoyl ⇌ UDP + Monoglucosyl-1,2 dimyristoylglycerol  (cytosol)

70. myristoyl-UDP-glucosyltransferase (diglucosyl)
   Monoglucosyl-1,2 dimyristoylglycerol + UDP-glucose ⇌ Diglucosyl-1,2 dimyristoylglycerol + UDP  (cytosol)

71. rxn41598_c, EC 1.18.6.2
   N2 + 40 H2O + 40 ATP + 12 Reduced-ferredoxins ⇌ 3 H2 + 40 ADP + 40 Phosphate + 2 NH3 + 26 H+ + 12 Oxidized-ferredoxins  (cytosol)

72. rxn40643_c, EC 1.14.14.47
   3 Reduced-flavodoxins + 4 O2 + 2 L-Arginine + 4 H+ ⇌ 2 NO + 3 Oxidized-flavodoxins + 4 H2O + 2 Citrulline  (cytosol)

73. Nitrite:(acceptor) oxidoreductase, EC 1.7.99.4
   H2O + Nitrite + 2 Cytochrome c3+ ⇌ Nitrate + 3 H+ + 2 Cytochrome c2+  (cytosol)
   Genes: hiu:HIB_04580 or hic:NTHIC486_00641

74. Cytochrome C Oxidase, EC 1.7.2.1, 1.9.3.1
   O2 + 4 H+ + 4 Cytochrome c2+ ⇌ 2 H2O + 4 Cytochrome c3+  (cytosol)
   Genes: hhy:Halhy_4875

75. Ferrocytochrome C Oxygen Oxidoreductase
   3 O2 + 12 H+ + 4 Cytochrome c2+ ⇌ 6 H2O + 4 Cytochrome c3+  (cytosol)

76. biotin carboxylase, EC 6.3.4.14
   ATP + H2CO3 + Holo-[carboxylase] ⇌ Carboxybiotin-carboxyl-carrier protein + ADP + Phosphate + H+  (cytosol)
   Genes: hiq:CGSHiGG_08440

77. Acetyl-Coa Carboxylase (Biotin-Dependent), EC 6.4.1.2
   Acetyl-CoA + Carboxybiotin-carboxyl-carrier protein ⇌ Malonyl-CoA + Holo-[carboxylase]  (cytosol)
   Genes: hih:NF38_03030 or hin:HI1260

78. cardiolipin synthase (periplasmic, n-C18:0)
   2 Phosphatidylglycerol dioctadecanoyl ⇌ cardiolipin tetraoctadecanoyl + Glycerol  (cytosol)

79. cardiolipin hydrolase (periplasm, n-C18:0)
   cardiolipin tetraoctadecanoyl + H2O ⇌ 1,2-dioctadecanoyl-sn-glycerol 3-phosphate + Phosphatidylglycerol dioctadecanoyl  (cytosol)

Genes: hiq:CGSHiGG_00285, hiq:CGSHiGG_00235, hpr:PARA_05840, meto:CIT02_09205, dgi:Desgi_2643, ank:AnaeK_3557, mls:MSLAZ_1145, swo:Swol_0600, hiq:CGSHiGG_05590, hiu:HIB_02250, fph:Fphi_1863, rrd:RradSPS_1358, cad:Curi_c25190, cck:Ccar_10415, rpe:RPE_1761, nio:NITINOP_1277, pla:Plav_3064, ksc:CD178_02331, noa:BKM31_32915, now:GBF35_11770, hin:HI1585, hiq:CGSHiGG_10210, hit:NTHI0894, hit:NTHI1468, hiq:CGSHiGG_09165, pfla:Pflav_073950, thap:FNC98_15825, bmel:DK63_1465, pit:PIN17_A1299, lxl:KDY119_03249, hiq:CGSHiGG_00765, hiq:CGSHiGG_06070, dal:Dalk_2742, hiq:CGSHiGG_08205, hiq:CGSHiGG_03410, bxy:BXY_01710, hiu:HIB_04580, hic:NTHIC486_00641, hia:H733_0649, hih:NF38_05060, arx:ARZXY2_1496, chy:CHY_0545, hit:NTHI0471, hiq:CGSHiGG_05840, rhj:HZY79_12550, hiq:CGSHiGG_08440, hhy:Halhy_4875, mae:Maeo_0981, hin:HI0022, hiq:CGSHiGG_02600, hiq:CGSHiGG_02605, fbl:Fbal_0446, this:HZT40_01845, hiq:CGSHiGG_02610, hiq:CGSHiGG_02845, cth:Cthe_0605, rli:RLO149_c011420, spho:C3E99_02635, hiq:CGSHiGG_01850, lagg:B0E33_10030, hiq:CGSHiGG_09560, hih:NF38_03030, hin:HI1260, hin:HI1734, hiq:CGSHiGG_02410, hiq:CGSHiGG_03850, psf:PSE_3210, hiq:CGSHiGG_01840, hiq:CGSHiGG_02615, hiq:CGSHiGG_10090, bbat:Bdt_1797, hiq:CGSHiGG_06065, hiq:CGSHiGG_05805, phm:PSMK_10410